978_or_mb1_mdr_rdr_dp_mb2_lib_bz_fix (JorgeAEP/JorgeEspejel_MasterThesis): PHAs Metabolism
Organism: an organism or community that the file does not name
76 reactions and 3 genes.
The model file names no subsystems; reactions are grouped by the subsystem or pathway that their identifiers have in BiGG, VMH, KEGG or MetaCyc, so a group may be only a fragment of its pathway.

1. 3 hydroxyacyl Coa dehydratase   3R  3 hydroxyhexanoyl CoA
   (R)-Hydroxyhexanoyl-CoA <-> H2O + Trans-Hex-2-enoyl-CoA  (cytosol)
   Genes: JMOCGI_01492 or JMOCGI_03493

2. 3 hydroxyacyl Coa dehydratase   3R  3 hydroxy  5Z  tetradecenyl CoA
   3 hydroxy 5Z tetradecenyl CoA <-> H2O + Trans cis tetradeca 2 5 dienoyl CoA  (cytosol)
   Genes: JMOCGI_01492

3. 3 hydroxyacyl Coa dehydratase   3R  3 hydroxyoctanoyl CoA
   (R)-Hydroxyoctanoyl-CoA <-> H2O + Trans-Oct-2-enoyl-CoA  (cytosol)
   Genes: JMOCGI_01492 or JMOCGI_03493

4. 3 hydroxyacyl Coa dehydratase   3R  3 hydroxydecanoyl CoA
   (R)-Hydroxydecanoyl-CoA <-> Trans-Dec-2-enoyl-CoA + H2O  (cytosol)
   Genes: JMOCGI_01492

5. 3 hydroxyacyl Coa dehydratase   3R  3 hydroxydodecanoyl CoA
   (R)-3-Hydroxydodecanoyl-CoA <-> Trans-Dodec-2-enoyl-CoA + H2O  (cytosol)
   Genes: JMOCGI_01492

6. 3 hydroxyacyl Coa dehydratase   3R  3 hydroxyhexadecanoyl CoA
   3 Hydroxyhexadecanoyl CoA <-> H2O + Trans-Hexadec-2-enoyl-CoA  (cytosol)
   Genes: JMOCGI_01492

7. 3 hydroxyacyl Coa dehydratase   3R  3 hydroxypentanoyl CoA
   3 Hydroxpypentoyl CoA <-> H2O + Pent-2-enoyl-CoA  (cytosol)
   Genes: JMOCGI_01492 or JMOCGI_03493

8. R hydroxy acyl CoA thioesterase  C100
   (R)-Hydroxydecanoyl-CoA + H2O -> 3 hydroxydecanoic acid + CoA + H+  (cytosol)
   Genes: JMOCGI_01927

9. R hydroxy acyl CoA thioesterase  C120
   (R)-3-Hydroxydodecanoyl-CoA + H2O -> 3 Hydroxydodecanoic acid + CoA + H+  (cytosol)
   Genes: JMOCGI_01927

10. R hydroxy acyl CoA thioesterase  C141
   3 hydroxy 5Z tetradecenyl CoA + H2O -> 3 hydroxy 5Z tetradecenic acid + CoA + H+  (cytosol)
   Genes: JMOCGI_01927

11. R hydroxy acyl CoA thioesterase  C160
   3 Hydroxyhexadecanoyl CoA + H2O -> 3 Hydroxyhexadecanoic acid + CoA + H+  (cytosol)
   Genes: JMOCGI_01927

12. R hydroxy acyl CoA thioesterase  C50
   3 Hydroxpypentoyl CoA + H2O -> 3 Hydroxypentanoic acid + CoA + H+  (cytosol)
   Genes: JMOCGI_01927

13. R hydroxy acyl CoA thioesterase  C60
   (R)-Hydroxyhexanoyl-CoA + H2O -> 3 hydroxyhexanoic acid + CoA + H+  (cytosol)
   Genes: JMOCGI_01927

14. R hydroxy acyl CoA thioesterase  C80
   (R)-Hydroxyoctanoyl-CoA + H2O -> 3 hydroxyoctanoic acid + CoA + H+  (cytosol)
   Genes: JMOCGI_01927

15. 3R  3 Hydroxyacyl CoANADP oxidoreductase
   3 oxo 4Z decenoyl CoA + H+ + NADPH <-> 3 Hydroxy 4Z decenoyl CoA + NADP+  (cytosol)

16. 3 hydroxyacyl Coa dehydratase   R  3 hydroxy  4Z  decenyl CoA
   3 Hydroxy 4Z decenoyl CoA <-> 2 trans 4 cis decadienoyl CoA + H2O  (cytosol)
   Genes: JMOCGI_01492

17. R hydroxy phenyl acyl CoA thioesterase  C101
   3 Hydroxy 4Z decenoyl CoA + H2O -> 3 Hydroxy 4Z decenic acid + CoA + H+  (cytosol)
   Genes: JMOCGI_01927

18. R 3 Hydroxyacid Acyl CoA Synthetase  C101
   3 Hydroxy 4Z decenic acid + ATP + CoA -> 3 Hydroxy 4Z decenoyl CoA + AMP + Diphosphate  (cytosol)

19. R  Hydroxyacyl CoANADP oxidoreductase
   3 oxo 6Z dodedecenyl CoA + H+ + NADPH <-> 3 hydroxy 6Z dodedecenyl CoA + NADP+  (cytosol)

20. 3 hydroxyacyl Coa dehydratase   R  3 hydroxy  6Z  dodedecenyl CoA
   3 hydroxy 6Z dodedecenyl CoA <-> Trans cis dodedec 2 6 dienoyl CoA + H2O  (cytosol)
   Genes: JMOCGI_01492

21. R hydroxy acyl CoA thioesterase  C121d6
   3 hydroxy 6Z dodedecenyl CoA + H2O -> 3 Hydroxydodecanoic 6 en acid + CoA + H+  (cytosol)
   Genes: JMOCGI_01927

22. R  Hydroxyacyl CoANADP oxidoreductase
   3 oxo 7Z tetradecenyl CoA + H+ + NADPH <-> (R)-3-hydroxy-cis-myristol-7-eoyl-CoA + NADP+  (cytosol)

23. 3 hydroxyacyl Coa dehydratase   3R  3 hydroxy  7Z  tetradecenyl CoA
   (R)-3-hydroxy-cis-myristol-7-eoyl-CoA <-> H2O + Trans cis tetradeca 2 7 dienoyl CoA  (cytosol)
   Genes: JMOCGI_01492

24. R hydroxy acyl CoA thioesterase  C141
   (R)-3-hydroxy-cis-myristol-7-eoyl-CoA + H2O -> 3 hydroxy cis myristol 7 en + CoA + H+  (cytosol)
   Genes: JMOCGI_01927

25. 3R  3 Hydroxyacyl CoANADP oxidoreductase
   3 oxoheptanoyl CoA + H+ + NADPH <-> 3 Hydroxyheptanoyl CoA + NADP+  (cytosol)

26. 3 hydroxyacyl Coa dehydratase   3R  3 hydroxyheptanoyl CoA
   3 Hydroxyheptanoyl CoA <-> H2O + Hep 2 enoyl CoA  (cytosol)
   Genes: JMOCGI_01492 or JMOCGI_03493

27. R hydroxy acyl CoA thioesterase  C70
   3 Hydroxyheptanoyl CoA + H2O -> 3 hydroxyheptanoic acid + CoA + H+  (cytosol)
   Genes: JMOCGI_01927

28. R 3 Hydroxyacid Acyl CoA Synthetase  C70
   3 hydroxyheptanoic acid + ATP + CoA -> 3 Hydroxyheptanoyl CoA + AMP + Diphosphate  (cytosol)

29. 3R  3 Hydroxyacyl CoANADP oxidoreductase
   3 Oxononanoyl CoA + H+ + NADPH <-> 3 Hydroxynonanoyl CoA + NADP+  (cytosol)

30. 3 hydroxyacyl Coa dehydratase   3R  3 hydroxynonanoyl CoA
   3 Hydroxynonanoyl CoA <-> H2O + Nona 2 enoyl CoA  (cytosol)
   Genes: JMOCGI_01492 or JMOCGI_03493

31. R hydroxy acyl CoA thioesterase  C90
   3 Hydroxynonanoyl CoA + H2O -> 3 hydroxynonanoic acid + CoA + H+  (cytosol)
   Genes: JMOCGI_01927

32. R 3 Hydroxyacid Acyl CoA Synthetase  C90
   3 hydroxynonanoic acid + ATP + CoA -> 3 Hydroxynonanoyl CoA + AMP + Diphosphate  (cytosol)

33. R  Hydroxyacyl CoANADP oxidoreductase
   3 Oxophenyldecanoyl CoA + H+ + NADPH <-> 3 Hydroxyphenyldecanoyl CoA + NADP+  (cytosol)

34. 3 hydroxyacyl Coa dehydratase   3R  3 hydroxyphenyldecanoyl CoA
   3 Hydroxyphenyldecanoyl CoA <-> H2O + Phenyl deca 2 enoyl CoA  (cytosol)
   Genes: JMOCGI_01492

35. R hydroxy phenyl acyl CoA thioesterase  Phenyl C100
   3 Hydroxyphenyldecanoyl CoA + H2O -> 3 Hydroxy 10 phenyldecanoic acid + CoA + H+  (cytosol)
   Genes: JMOCGI_01927

36. R 3 Hydroxyacid Acyl CoA Synthetase  Phenyl C100
   3 Hydroxy 10 phenyldecanoic acid + ATP + CoA -> 3 Hydroxyphenyldecanoyl CoA + AMP + Diphosphate  (cytosol)

37. R  Hydroxyacyl CoANADP oxidoreductase
   3 Oxophenylbutanoyl CoA + H+ + NADPH <-> 3 Hydroxyphenylbutanoyl CoA + NADP+  (cytosol)

38. 3 hydroxyacyl Coa dehydratase   3R  3 hydroxyphenylbutanoyl CoA
   3 Hydroxyphenylbutanoyl CoA <-> H2O + 4 Phenyl but 2 enoyl CoA  (cytosol)
   Genes: JMOCGI_01492

39. R hydroxy phenyl acyl CoA thioesterase  Phenyl C40
   3 Hydroxyphenylbutanoyl CoA + H2O -> 3 Hydroxyphenylbutanoic acid + CoA + H+  (cytosol)
   Genes: JMOCGI_01927

40. R 3 Hydroxyacid Acyl CoA Synthetase  Phenyl C40
   3 Hydroxyphenylbutanoic acid + ATP + CoA -> 3 Hydroxyphenylbutanoyl CoA + AMP + Diphosphate  (cytosol)

41. R  Hydroxyacyl CoANADP oxidoreductase
   3 Oxophenylpentanoyl CoA + H+ + NADPH <-> 3 Hydroxyphenylpentanoyl CoA + NADP+  (cytosol)

42. 3 hydroxyacyl Coa dehydratase   3R  3 hydroxyphenylpentanoyl CoA
   3 Hydroxyphenylpentanoyl CoA <-> H2O + Phenyl pent 2 enoyl CoA  (cytosol)
   Genes: JMOCGI_01492 or JMOCGI_03493

43. R hydroxy phenyl acyl CoA thioesterase  Phenyl C50
   3 Hydroxyphenylpentanoyl CoA + H2O -> 3 Hydroxy 5 phenylpentanoic acic + CoA + H+  (cytosol)
   Genes: JMOCGI_01927

44. R 3 Hydroxyacid Acyl CoA Synthetase  Phenyl C50
   3 Hydroxy 5 phenylpentanoic acic + ATP + CoA -> 3 Hydroxyphenylpentanoyl CoA + AMP + Diphosphate  (cytosol)

45. R  Hydroxyacyl CoANADP oxidoreductase
   3 Oxophenylhexanoyl CoA + H+ + NADPH <-> 3 Hydroxyphenylhexanoyl CoA + NADP+  (cytosol)

46. 3 hydroxyacyl Coa dehydratase   3R  3 hydroxyphenylhexanoyl CoA
   3 Hydroxyphenylhexanoyl CoA <-> H2O + Phenyl hexa 2 enoyl CoA  (cytosol)
   Genes: JMOCGI_01492 or JMOCGI_03493

47. R hydroxy phenyl acyl CoA thioesterase  Phenyl C60
   3 Hydroxyphenylhexanoyl CoA + H2O -> 3 Hydroxy 6 phenylhexanoic acid + CoA + H+  (cytosol)
   Genes: JMOCGI_01927

48. R 3 Hydroxyacid Acyl CoA Synthetase  Phenyl C60
   3 Hydroxy 6 phenylhexanoic acid + ATP + CoA -> 3 Hydroxyphenylhexanoyl CoA + AMP + Diphosphate  (cytosol)

49. R  Hydroxyacyl CoANADP oxidoreductase
   3 Oxophenylheptanoyl CoA + H+ + NADPH <-> 3 Hydroxyphenylheptanoyl CoA + NADP+  (cytosol)

50. 3 hydroxyacyl Coa dehydratase   3R  3 hydroxyphenylheptanoyl CoA
   3 Hydroxyphenylheptanoyl CoA <-> H2O + Phenyl hepta 2 enoyl CoA  (cytosol)
   Genes: JMOCGI_01492 or JMOCGI_03493

51. R hydroxy phenyl acyl CoA thioesterase  Phenyl C70
   3 Hydroxyphenylheptanoyl CoA + H2O -> 3 Hydroxy 7 phenylheptanoic acid + CoA + H+  (cytosol)
   Genes: JMOCGI_01927

52. R 3 Hydroxyacid Acyl CoA Synthetase  Phenyl C70
   3 Hydroxy 7 phenylheptanoic acid + ATP + CoA -> 3 Hydroxyphenylheptanoyl CoA + AMP + Diphosphate  (cytosol)

53. R  Hydroxyacyl CoANADP oxidoreductase
   3 Oxophenyloctanoyl CoA + H+ + NADPH <-> 3 Hydroxyphenyloctanoyl CoA + NADP+  (cytosol)

54. 3 hydroxyacyl Coa dehydratase   3R  3 hydroxyphenyloctanoyl CoA
   3 Hydroxyphenyloctanoyl CoA <-> H2O + Phenyl octa 2 enoyl CoA  (cytosol)
   Genes: JMOCGI_01492 or JMOCGI_03493

55. R hydroxy phenyl acyl CoA thioesterase  Phenyl C80
   3 Hydroxyphenyloctanoyl CoA + H2O -> 3 Hydroxy 8 phenyloctanoic acid + CoA + H+  (cytosol)
   Genes: JMOCGI_01927

56. R 3 Hydroxyacid Acyl CoA Synthetase  Phenyl C80
   3 Hydroxy 8 phenyloctanoic acid + ATP + CoA -> 3 Hydroxyphenyloctanoyl CoA + AMP + Diphosphate  (cytosol)

57. R  Hydroxyacyl CoANADP oxidoreductase
   3 Oxophenylnonanoyl CoA + H+ + NADPH <-> 3 Hydroxyphenylnonanoyl CoA + NADP+  (cytosol)

58. 3 hydroxyacyl Coa dehydratase   3R  3 hydroxyphenylnonanoyl CoA
   3 Hydroxyphenylnonanoyl CoA <-> H2O + Phenyl nona 2 enoyl CoA  (cytosol)
   Genes: JMOCGI_01492 or JMOCGI_03493

59. R hydroxy phenyl acyl CoA thioesterase  Phenyl C90
   3 Hydroxyphenylnonanoyl CoA + H2O -> 3 Hydroxy 9 phenylnonanoic acid + CoA + H+  (cytosol)
   Genes: JMOCGI_01927

60. R 3 Hydroxyacid Acyl CoA Synthetase  Phenyl C90
   3 Hydroxy 9 phenylnonanoic acid + ATP + CoA -> 3 Hydroxyphenylnonanoyl CoA + AMP + Diphosphate  (cytosol)

61. R  Hydroxyacyl CoANADP oxidoreductase
   3 Oxo 6 acetylthiohexanoyl CoA + H+ + NADPH <-> 3 Hydroxy 6 acetylthiohexanoyl CoA + NADP+  (cytosol)

62. 3 hydroxyacyl Coa dehydratase   3R  3 hydroxy 6 acetylthiohexanoyl CoA
   3 Hydroxy 6 acetylthiohexanoyl CoA <-> 6 acetylthiohex 2 enoyl CoA + H2O  (cytosol)
   Genes: JMOCGI_01492 or JMOCGI_03493

63. R hydroxy acetylthio acyl CoA thioesterase  Acetylthio C60
   3 Hydroxy 6 acetylthiohexanoyl CoA + H2O -> 3 Hydroxy 6acetylthiohexanoic acid + CoA + H+  (cytosol)
   Genes: JMOCGI_01927

64. R 3 Hydroxyacid Acyl CoA Synthetase  Acetylthio C60
   3 Hydroxy 6acetylthiohexanoic acid + ATP + CoA -> 3 Hydroxy 6 acetylthiohexanoyl CoA + AMP + Diphosphate  (cytosol)

65. R 3 Hydroxyacid Acyl CoA Synthetase  C121
   3 Hydroxydodecanoic 5 en acid + ATP + CoA -> (R)-Hydroxydodecanoyl-5-en-CoA + AMP + Diphosphate  (cytosol)

66. 3 hydroxyacyl Coa dehydratase   3R  3 hydroxy  5Z  dodedecenyl CoA
   (R)-Hydroxydodecanoyl-5-en-CoA <-> Trans cis dodedeca 2 5 dienoyl CoA + H2O  (cytosol)
   Genes: JMOCGI_01492

67. R hydroxy acyl CoA thioesterase  C121
   (R)-Hydroxydodecanoyl-5-en-CoA + H2O -> 3 Hydroxydodecanoic 5 en acid + CoA + H+  (cytosol)
   Genes: JMOCGI_01927

68. R 3 Hydroxyacid Acyl CoA Synthetase  C140
   3 Hydroxytetradecanoic acid + ATP + CoA -> (R)-3-hydroxytetradecanoyl-coa + AMP + Diphosphate  (cytosol)

69. 3 hydroxyacyl Coa dehydratase   3R  3 hydroxytetradecanoyl CoA
   (R)-3-hydroxytetradecanoyl-coa <-> H2O + Trans-Tetradec-2-enoyl-CoA  (cytosol)
   Genes: JMOCGI_01492

70. R hydroxy acyl CoA thioesterase  C140
   (R)-3-hydroxytetradecanoyl-coa + H2O -> 3 Hydroxytetradecanoic acid + CoA + H+  (cytosol)
   Genes: JMOCGI_01927

71. R 3 Hydroxyacid Acyl CoA Synthetase  C142
   3 hydroxy 5Z 8Z tetradecedienic acid + ATP + CoA -> 3 hydroxy 5Z 8Z tetradecedienyl CoA + AMP + Diphosphate  (cytosol)

72. 3 hydroxyacyl Coa dehydratase   3R  3 hydroxy 5Z 8Z  tetradecedienyl CoA
   3 hydroxy 5Z 8Z tetradecedienyl CoA <-> H2O + Trans cis cis tetradec 2 5 8 trienoyl CoA  (cytosol)
   Genes: JMOCGI_01492

73. R hydroxy acyl CoA thioesterase  C142
   3 hydroxy 5Z 8Z tetradecedienyl CoA + H2O -> 3 hydroxy 5Z 8Z tetradecedienic acid + CoA + H+  (cytosol)
   Genes: JMOCGI_01927

74. R 3 Hydroxyacid Acyl CoA Synthetase  Acetylthio C40
   3 Hydroxy 4 acetylthiobutanoic acid + ATP + CoA -> 3 Hydroxy 4 acetylthiobutanyl CoA + AMP + Diphosphate  (cytosol)

75. 3 hydroxyacyl Coa dehydratase   3R  3 hydroxy 4 acetylthiobutanoyl CoA
   3 Hydroxy 4 acetylthiobutanyl CoA <-> 4 acetylthiobut 2 enoyl CoA + H2O  (cytosol)
   Genes: JMOCGI_01492

76. R hydroxy acetylthio acyl CoA thioesterase  Acetylthio C40
   3 Hydroxy 4 acetylthiobutanyl CoA + H2O -> 3 Hydroxy 4 acetylthiobutanoic acid + CoA + H+  (cytosol)
   Genes: JMOCGI_01927